CoA synthesis in Enterococcus faecalis T10
Subsystem of AGORA2 Enterococcus faecalis T10, a genome-scale metabolic model of Enterococcus faecalis T10, version 2.01. It holds 9 reactions and 9 genes.

- apoprotein + CoA => acyl carrier protein + H+ + adenosine 3,5-bismonophosphate(4-) in the cytosol. acyl-carrier protein synthase (EC 2.7.8.7), encoded by WMW_RS06550.
- 2-Dehydropantoate + H+ + NADPH => NADP+ + (R)-Pantoate in the cytosol. 2-dehydropantoate 2-reductase (EC 1.1.1.169), encoded by 1169295.3.1386.peg or 1169295.3.1911.peg.
- ATP + (R)-Pantothenate => D-4-Phosphopantothenate + ADP + H+ in the cytosol. Pantothenate Kinase (EC 2.7.1.33), encoded by 1169295.3.179_7.peg.
- D-4-Phosphopantothenate + ATP + L-cysteine => N-((R)-4-Phosphopantothenoyl)-L-cysteine + AMP + H+ + Diphosphate in the cytosol. Phosphopantothenate-Cysteine Ligase (EC 6.3.2.-, 6.3.2.5), encoded by WMW_RS13645.
- N-((R)-4-Phosphopantothenoyl)-L-cysteine + H+ => CO2 + Pantetheine 4-phosphate in the cytosol. Phosphopantothenoylcysteine Decarboxylase (EC 4.1.1.36), encoded by 1169295.3.2064.peg.
- ATP + H+ + Pantetheine 4-phosphate => Dephospho-CoA + Diphosphate in the cytosol. Phosphopantetheine Adenylyltransferase (Ec 2.7.7.3), encoded by 1169295.3.1917_15.peg.
- ATP + Dephospho-CoA => ADP + CoA + H+ in the cytosol. Dephospho Coenzyme A Kinase (EC 2.7.1.24), encoded by 1169295.3.684_12.peg.
- ATP + pantetheine <=> ADP + H+ + Pantetheine 4-phosphate in the cytosol. ATP:Pantothenate 4-Phosphotransferase (EC 2.7.1.33), encoded by 1169295.3.179_7.peg.
- D-4-Phosphopantothenate + CTP + L-cysteine => N-((R)-4-Phosphopantothenoyl)-L-cysteine + CMP + H+ + Diphosphate in the cytosol. (R)-4-Phosphopantothenate:L-Cysteine Ligase Ec:6.3.2.5, encoded by 1169295.3.2063.peg.

Genes: WMW_RS06550, 1169295.3.684_12.peg, 1169295.3.1386.peg, 1169295.3.1911.peg, 1169295.3.179_7.peg, 1169295.3.2064.peg, WMW_RS13645, 1169295.3.1917_15.peg, 1169295.3.2063.peg